# Exopolysaccharide biosynthesis - Lysinibacillus sp. OF-1
KEGG pathway lyo00543
Organism: Lysinibacillus sp. OF-1 (Prokaryotes > Bacteria > Bacilli > Lysinibacillus)
Projected from a reference pathway through KEGG orthologs, so not all of it need apply to this organism.
Only part of this genome's gene assignments is listed here.
Class: Metabolism > Glycan biosynthesis and metabolism

Extracellular polysaccharides or exopolysaccharides (EPS) are diverse macromolecules synthesized by microorganisms and secreted into the surrounding environment. Major parts of biofilms for bacterial communities are formed by exopolysaccharides, such as colonic acid, alginate, Psl polysaccharide, poly-N-acetyl-glucosamine and vibrio polysaccharide. Other examples of EPSs include amylovoran and stewartan in plant-pathogenic bacteria, as well as industrially used xanthan.

## Genes
cysE (NV349_22455): serine O-acetyltransferase [K00640; EC 2.3.1.30]
NV349_03135: undecaprenyl/decaprenyl-phosphate alpha-N-acetylglucosaminyl 1-phosphate transferase [K02851; EC 2.7.8.33, 2.7.8.35]
